# Cardiolipin Biosynthesis CL(12:0/a-15:0/i-16:0/17:0) (PW268475)

Organism: Mus musculus
Category: Metabolic
Propagated by homology from PW193985

## Summary
Cardiolipin (CL) is an important component of the inner mitochondrial membrane where it constitutes about 20% of the total lipid composition. It is essential for the optimal function of numerous enzymes that are involved in mitochondrial energy metabolism (Wikipedia). Cardiolipin biosynthesis occurs mainly in the mitochondria, but there also exists an alternative synthesis route for CDP-diacylglycerol that takes place in the endoplasmic reticulum. This second route may supplement this pathway. All membrane-localized enzymes are coloured dark green in the image. First, dihydroxyacetone phosphate (or glycerone phosphate) from glycolysis is used by the cytosolic enzyme glycerol-3-phosphate dehydrogenase [NAD(+)] to synthesize sn-glycerol 3-phosphate. Second, the mitochondrial outer membrane enzyme glycerol-3-phosphate acyltransferase esterifies an acyl-group to the sn-1 position of sn-glycerol 3-phosphate to form 1-acyl-sn-glycerol 3-phosphate (lysophosphatidic acid or LPA). Third, the enzyme 1-acyl-sn-glycerol-3-phosphate acyltransferase converts LPA into phosphatidic acid (PA or 1,2-diacyl-sn-glycerol 3-phosphate) by esterifying an acyl-group to the sn-2 position of the glycerol backbone. PA is then transferred to the inner mitochondrial membrane to continue cardiolipin synthesis. Fourth, magnesium-dependent phosphatidate cytidylyltransferase catalyzes the conversion of PA into CDP-diacylglycerol. Fifth, CDP-diacylglycerol--glycerol-3-phosphate 3-phosphatidyltransferase synthesizes phosphatidylglycerophosphate (PGP). Sixth, phosphatidylglycerophosphatase and protein-tyrosine phosphatase dephosphorylates PGP to form phosphatidylglycerol (PG). Last, cardiolipin synthase catalyzes the synthesis of cardiolipin by transferring a phosphatidyl group from a second CDP-diacylglycerol to PG. It requires a divalent metal cation cofactor.

## Reactions among these elements
1. Dihydroxyacetone phosphate + NADH => Glycerol 3-phosphate + NAD; catalyst: Glycerol-3-phosphate dehydrogenase [NAD(+)], cytoplasmic (Gpd1)
2. Lauroyl-CoA + Glycerol 3-phosphate => Coenzyme A + LysoPA(12:0/0:0); catalyst: Glycerol-3-phosphate acyltransferase (Gpam), glycerol-3-phosphate acyltransferase

## Proteins
Glycerol-3-phosphate dehydrogenase [NAD(+)], cytoplasmic (Gpd1, P13707); Glycerol-3-phosphate dehydrogenase [NAD(+)], cytoplasmic (Gpd1, Q5DTS5); 1-Acyl-sn-glycerol-3-phosphate acyltransferase epsilon (Agpat5, Q9D1E8); 1-acyl-sn-glycerol-3-phosphate acyltransferase epsilon (Agpat5, Q8CGN6); Phosphatidate cytidylyltransferase 2 (Cds2, Q99L43); Phosphatidate cytidylyltransferase 2 (Cds2, Q6NSU1); CDP-diacylglycerol--glycerol-3-phosphate 3-phosphatidyltransferase, mitochondrial (Pgs1, Q8BHF7); CDP-diacylglycerol--glycerol-3-phosphate 3-phosphatidyltransferase, mitochondrial (Pgs1, Q8R4R7); Phosphatidylglycerophosphatase and protein-tyrosine phosphatase 1 (Ptpmt1, Q66GT5); Phosphatidylglycerophosphatase and protein-tyrosine phosphatase 1 (Ptpmt1, Q9D622); Glycerol-3-phosphate acyltransferase; Cardiolipin synthase

## Genes in the diagram
Gpam, Crls1

## Metabolites
Anteisopentadecanoyl-CoA; Coenzyme A; Cytidine monophosphate; Cytidine triphosphate; Dihydroxyacetone phosphate; Glycerol 3-phosphate; Hydrogen Ion; Lauroyl-CoA; LysoPA(12:0/0:0); NAD; NADH; PG(16:0/16:0); Phosphate; Pyrophosphate; Water